Cysteine Metabolism in Tropheryma whipplei str Twist
Subsystem of EMBL GEMs Tropheryma whipplei str Twist, a genome-scale metabolic model of Tropheryma whipplei str Twist. It holds 4 reactions and 4 genes.
The model file names no subsystems; reactions are grouped by the subsystem or pathway that their identifiers have in BiGG, VMH, KEGG or MetaCyc, so a group may be only a fragment of its pathway.

- Cys-Gly + H2O → L-Cysteine + Glycine in the cytosol. Alanyl aminopeptidase (cys-gly) (EC 3.4.13.18), encoded by WP_011096218.1 or WP_011102552.1.
- O-Acetyl-L-serine + Reduced thioredoxin + Thiosulfate ⇌ Acetate + L-Cysteine + H+ + Sulfite + Oxidized thioredoxin in the cytosol. Cysteine synthase  Thiosulfate (EC 2.5.1.47, 2.5.1.49, 4.2.99.8), no gene assigned.
- ATP + GTP + H2O + Sulfate → Adenosine 5'-phosphosulfate + GDP + Phosphate + Diphosphate in the cytosol. Sulfate adenyltransferase (EC 2.7.7.4), encoded by WP_011102363.1.
- Acetyl-CoA + L-Serine ⇌ O-Acetyl-L-serine + Coenzyme A in the cytosol. Serine O-acetyltransferase (EC 2.3.1.30), encoded by WP_011102511.1.